One subsystem of Lactobacillus helveticus strain UC1156 (Tjmoutinho/Lactobacillus), a genome-scale metabolic model of Lactobacillus helveticus: 10 reactions and 13 genes.
The model file names no subsystems; reactions are grouped by the subsystem or pathway that their identifiers have in BiGG, VMH, KEGG or MetaCyc, so a group may be only a fragment of its pathway.

- Acetyl-CoA + L-Serine -> CoA + O-Acetyl-L-serine in the cytosol. acetyl-CoA:L-serine O-acetyltransferase (EC 2.3.1.30), encoded by 1587__SBML_DOTVSBML_DOT__peg_._1580.
- H2S + O-Acetyl-L-serine -> Acetate + L-Cysteine in the cytosol. O3-acetyl-L-serine:hydrogen-sulfide 2-amino-2-carboxyethyltransferase (EC 2.5.1.47, 2.5.1.65), encoded by 1587__SBML_DOTVSBML_DOT__peg_._468 or 1587__SBML_DOTVSBML_DOT__peg_._469.
- H2O + L-Cysteine -> NH3 + Pyruvate + H+ + H2S in the cytosol. L-Cysteine hydrogen-sulfide-lyase (deaminating; pyruvate-forming) (EC 4.1.99.1, 4.4.1.1, 4.4.1.28), encoded by 1587__SBML_DOTVSBML_DOT__peg_._1581.
- H2O + 5-Methylthioadenosine <-> Adenine + 5-Methylthio-D-ribose in the cytosol. Methylthioadenosine methylthioribohydrolase (EC 3.2.2.16, 3.2.2.9), encoded by 1587__SBML_DOTVSBML_DOT__peg_._326 and 1587__SBML_DOTVSBML_DOT__peg_._326.
- H2O + S-Adenosyl-homocysteine <-> Adenine + S-Ribosylhomocysteine in the cytosol. S-Adenosyl-L-homocysteine homocysteinylribohydrolase (EC 3.2.2.9), encoded by 1587__SBML_DOTVSBML_DOT__peg_._326 and 1587__SBML_DOTVSBML_DOT__peg_._326.
- Homocysteine + 5-Methyltetrahydropteroyltri-L-glutamate <-> L-Methionine + Tetrahydropteroyltri-L-glutamate in the cytosol. 5-Methyltetrahydropteroyltri-L-glutamate:L-homocysteine S-methyltransferase (EC 2.1.1.14), encoded by 1587__SBML_DOTVSBML_DOT__peg_._438.
- H2O + ATP + L-Methionine -> Phosphate + PPi + S-Adenosyl-L-methionine + H+ in the cytosol. ATP:L-methionine S-adenosyltransferase (EC 2.5.1.6), encoded by 1587__SBML_DOTVSBML_DOT__peg_._155.
- S-Adenosyl-L-methionine + Homocysteine -> S-Adenosyl-homocysteine + L-Methionine + H+ in the cytosol. S-Adenosyl-L-methionine:L-homocysteine S-methyltransferase (EC 2.1.1.10), encoded by 1587__SBML_DOTVSBML_DOT__peg_._2023 or 1587__SBML_DOTVSBML_DOT__peg_._2025.
- NAD + 3-Mercaptolactate <-> NADH + H+ + Mercaptopyruvate in the cytosol. 3-Mercaptolactate:NAD+ oxidoreductase (EC 1.1.1.27), encoded by 1587__SBML_DOTVSBML_DOT__peg_._1717 or 1587__SBML_DOTVSBML_DOT__peg_._227 or 1587__SBML_DOTVSBML_DOT__peg_._529.
- Succinyl-CoA + L-Homoserine -> CoA + O-Succinyl-L-homoserine in the cytosol. Succinyl-CoA:L-homoserine O-succinyltransferase (EC 2.3.1.46), encoded by 1587__SBML_DOTVSBML_DOT__peg_._470.

Subsystem: Cysteine and methionine metabolism